# Cardiolipin Biosynthesis CL(11:0/a-15:0/a-15:0/20:0) (SMP0260631)

Organism: Mus musculus
Category: Metabolite Pathway / Metabolic

## Description
Cardiolipin (CL) is an important component of the inner mitochondrial membrane where it constitutes about 20% of the total lipid composition. It is essential for the optimal function of numerous enzymes that are involved in mitochondrial energy metabolism (Wikipedia). Cardiolipin biosynthesis occurs mainly in the mitochondria, but there also exists an alternative synthesis route for CDP-diacylglycerol that takes place in the endoplasmic reticulum. This second route may supplement this pathway. All membrane-localized enzymes are coloured dark green in the image. First, dihydroxyacetone phosphate (or glycerone phosphate) from glycolysis is used by the cytosolic enzyme glycerol-3-phosphate dehydrogenase [NAD(+)] to synthesize sn-glycerol 3-phosphate. Second, the mitochondrial outer membrane enzyme glycerol-3-phosphate acyltransferase esterifies an acyl-group to the sn-1 position of sn-glycerol 3-phosphate to form 1-acyl-sn-glycerol 3-phosphate (lysophosphatidic acid or LPA). Third, the enzyme 1-acyl-sn-glycerol-3-phosphate acyltransferase converts LPA into phosphatidic acid (PA or 1,2-diacyl-sn-glycerol 3-phosphate) by esterifying an acyl-group to the sn-2 position of the glycerol backbone. PA is then transferred to the inner mitochondrial membrane to continue cardiolipin synthesis. Fourth, magnesium-dependent phosphatidate cytidylyltransferase catalyzes the conversion of PA into CDP-diacylglycerol. Fifth, CDP-diacylglycerol--glycerol-3-phosphate 3-phosphatidyltransferase synthesizes phosphatidylglycerophosphate (PGP). Sixth, phosphatidylglycerophosphatase and protein-tyrosine phosphatase dephosphorylates PGP to form phosphatidylglycerol (PG). Last, cardiolipin synthase catalyzes the synthesis of cardiolipin by transferring a phosphatidyl group from a second CDP-diacylglycerol to PG. It requires a divalent metal cation cofactor.

## Reactions among these elements
1. Dihydroxyacetone phosphate + NADH => Glycerol 3-phosphate + NAD; enzyme: Glycerol-3-phosphate dehydrogenase [NAD(+)], cytoplasmic (Gpd1)

## Proteins
Glycerol-3-phosphate dehydrogenase [NAD(+)], cytoplasmic (Gpd1, P13707); Glycerol-3-phosphate dehydrogenase [NAD(+)], cytoplasmic (Gpd1, Q5DTS5); 1-Acyl-sn-glycerol-3-phosphate acyltransferase epsilon (Agpat5, Q9D1E8); 1-acyl-sn-glycerol-3-phosphate acyltransferase epsilon (Agpat5, Q8CGN6); Phosphatidate cytidylyltransferase 2 (Cds2, Q99L43); Phosphatidate cytidylyltransferase 2 (Cds2, Q6NSU1); CDP-diacylglycerol--glycerol-3-phosphate 3-phosphatidyltransferase, mitochondrial (Pgs1, Q8BHF7); CDP-diacylglycerol--glycerol-3-phosphate 3-phosphatidyltransferase, mitochondrial (Pgs1, Q8R4R7); Phosphatidylglycerophosphatase and protein-tyrosine phosphatase 1 (Ptpmt1, Q66GT5); Phosphatidylglycerophosphatase and protein-tyrosine phosphatase 1 (Ptpmt1, Q9D622); Glycerol-3-phosphate acyltransferase; Cardiolipin synthase

## Genes in the diagram
Gpam, Crls1

## Metabolites
Anteisopentadecanoyl-CoA; Coenzyme A; Cytidine monophosphate; Cytidine triphosphate; Dihydroxyacetone phosphate; Glycerol 3-phosphate; Hydrogen Ion; NAD; NADH; PG(16:0/16:0); Phosphate; Pyrophosphate; Undecanoyl-CoA; Water

## References
PMID 3027100, PMID 3755721, PMID 3015943, PMID 1721057, PMID 16682971, PMID 16141072